A KEGG organism pathway
Organism: Rickettsia prowazekii NMRC Madrid E (Prokaryotes > Bacteria > Alphaproteobacteria > Rickettsia)
The steps and any description are KEGG's general ones. This genome's genes are matched to them by orthology.

Reactions
  1D-myo-Inositol 3-phosphate => myo-Inositol. 1D-myo-Inositol 3-phosphate + H2O <=> myo-Inositol + Orthophosphate (R01187, EC 3.1.3.25). Catalysed by myo-inositol-1(or 4)-monophosphatase: H374_8520.
  Inositol 1-phosphate => myo-Inositol. Inositol 1-phosphate + H2O <=> myo-Inositol + Orthophosphate (R01185, EC 3.1.3.25). Catalysed by myo-inositol-1(or 4)-monophosphatase: H374_8520.
  myo-Inositol 4-phosphate => myo-Inositol. myo-Inositol 4-phosphate + H2O <=> myo-Inositol + Orthophosphate (R01186, EC 3.1.3.25). Catalysed by myo-inositol-1(or 4)-monophosphatase: H374_8520.

This pathway is Inositol phosphate metabolism - Rickettsia prowazekii NMRC Madrid E.
KEGG pathway rpn00562
Class: Metabolism > Carbohydrate metabolism
